Cardiolipin Biosynthesis CL(18:0/18:3(9Z,12Z,15Z)/20:1(11Z)/20:1(11Z)) (SMP0099258, PW100281)

Organism: Drosophila melanogaster
Category: Metabolite Pathway / Metabolic

Description
Cardiolipin (CL) is an important component of the inner mitochondrial membrane where it constitutes about 20% of the total lipid composition. It is essential for the optimal function of numerous enzymes that are involved in mitochondrial energy metabolism (Wikipedia). Cardiolipin biosynthesis occurs mainly in the mitochondria, but there also exists an alternative synthesis route for CDP-diacylglycerol that takes place in the endoplasmic reticulum. This second route may supplement this pathway. All membrane-localized enzymes are coloured dark green in the image. First, dihydroxyacetone phosphate (or glycerone phosphate) from glycolysis is used by the cytosolic enzyme glycerol-3-phosphate dehydrogenase [NAD(+)] to synthesize sn-glycerol 3-phosphate. Second, the mitochondrial outer membrane enzyme glycerol-3-phosphate acyltransferase esterifies an acyl-group to the sn-1 position of sn-glycerol 3-phosphate to form 1-acyl-sn-glycerol 3-phosphate (lysophosphatidic acid or LPA). Third, the enzyme 1-acyl-sn-glycerol-3-phosphate acyltransferase converts LPA into phosphatidic acid (PA or 1,2-diacyl-sn-glycerol 3-phosphate) by esterifying an acyl-group to the sn-2 position of the glycerol backbone. PA is then transferred to the inner mitochondrial membrane to continue cardiolipin synthesis. Fourth, magnesium-dependent phosphatidate cytidylyltransferase catalyzes the conversion of PA into CDP-diacylglycerol. Fifth, CDP-diacylglycerol--glycerol-3-phosphate 3-phosphatidyltransferase synthesizes phosphatidylglycerophosphate (PGP). Sixth, phosphatidylglycerophosphatase and protein-tyrosine phosphatase dephosphorylates PGP to form phosphatidylglycerol (PG). Last, cardiolipin synthase catalyzes the synthesis of cardiolipin by transferring a phosphatidyl group from a second CDP-diacylglycerol to PG. It requires a divalent metal cation cofactor.

Steps
1. NADH + Dihydroxyacetone phosphate + Hydrogen Ion => NAD + Glycerol 3-phosphate; catalysed by Glycerol-3-phosphate dehydrogenase [NAD(+)], cytoplasmic (Gpdh)
2. Stearoyl-CoA + Glycerol 3-phosphate => Coenzyme A + LPA(18:0/0:0); catalysed by BcDNA.GH07066 (mino)
3. LPA(18:0/0:0) + alpha-Linolenoyl-CoA => PA(18:0/18:3(9Z,12Z,15Z)) + Coenzyme A; catalysed by 1-acyl-sn-glycerol-3-phosphate acyltransferase (Agpat1)
4. Transport: PA(18:0/18:3(9Z,12Z,15Z)) [Mitochondrial Outer Membrane] => PA(18:0/18:3(9Z,12Z,15Z)) [Mitochondrial Inner Membrane]
5. PA(18:0/18:3(9Z,12Z,15Z)) + Cytidine triphosphate => CDP-DG(18:0/18:3(9Z,12Z,15Z)) + Pyrophosphate; catalysed by Phosphatidate cytidylyltransferase (CdsA-RA); EC 2.7.7.41
6. CDP-DG(18:0/18:3(9Z,12Z,15Z)) + Glycerol 3-phosphate => Cytidine monophosphate + PGP(18:0/18:3(9Z,12Z,15Z)); catalysed by CDP-diacylglycerol--glycerol-3-phosphate 3-phosphatidyltransferase (PL D); EC 2.7.8.5
7. Water + PGP(18:0/18:3(9Z,12Z,15Z)) => Phosphate + PG(18:0/18:3(9Z,12Z,15Z)); catalysed by Phosphatidylglycerophosphatase and protein-tyrosine phosphatase 1 (PTPMT1)
8. CDP-DG(20:1(11Z)/20:1(11Z)) + PG(18:0/18:3(9Z,12Z,15Z)) => Cytidine monophosphate + CL(18:0/18:3(9Z,12Z,15Z)/20:1(11Z)/20:1(11Z)); catalysed by Probable cardiolipin synthase (CMP-forming) (CLS)

Linked pathways
Glycolysis via Dihydroxyacetone phosphate

Proteins
Phosphatidate cytidylyltransferase (CdsA-RA, B6IDT4); BcDNA.GH07066 (mino, Q9Y137); 1-acyl-sn-glycerol-3-phosphate acyltransferase (Agpat1, Q9VYJ4); Glycerol-3-phosphate dehydrogenase [NAD(+)], cytoplasmic (Gpdh, Q9VML0); CDP-diacylglycerol--glycerol-3-phosphate 3-phosphatidyltransferase (PL D, Q9VE36); Phosphatidylglycerophosphatase and protein-tyrosine phosphatase 1 (PTPMT1, Q9VCI6); Probable cardiolipin synthase (CMP-forming) (CLS, Q9VBN4)

Metabolites
CDP-DG(18:0/18:3(9Z,12Z,15Z)); CDP-DG(20:1(11Z)/20:1(11Z)); CL(18:0/18:3(9Z,12Z,15Z)/20:1(11Z)/20:1(11Z)); Coenzyme A; Cytidine monophosphate; Cytidine triphosphate; Dihydroxyacetone phosphate; Glycerol 3-phosphate; Hydrogen Ion; LPA(18:0/0:0); NAD; NADH; PA(18:0/18:3(9Z,12Z,15Z)); PG(18:0/18:3(9Z,12Z,15Z)); PGP(18:0/18:3(9Z,12Z,15Z)); Phosphate; Pyrophosphate; Stearoyl-CoA; Water; alpha-Linolenoyl-CoA

References
PMID 21676256, PMID 22409430, PMID 21985965, PMID 10731132, PMID 12537568, PMID 12537572